Pathway: Metabolic pathways - Achromobacter sp. B7 (part 6 of 9)
KEGG pathway achb01100
Organism: Achromobacter sp. B7 (Prokaryotes > Bacteria > Betaproteobacteria > Achromobacter)
Genes are placed on KEGG's reference pathway by orthology. The organism may not use every step.

Further reactions:
* Propenoyl-CoA <=> Propanoyl-CoA. Propanoyl-CoA + NADP+ <=> Propenoyl-CoA + NADPH + H+ (R00919, EC 1.3.1.-). Catalysed by acrylyl-CoA reductase (NADPH): DVB37_24940.
* Propanoyl-CoA <=> (S)-Methylmalonyl-CoA. ATP + Propanoyl-CoA + HCO3- <=> ADP + Orthophosphate + (S)-Methylmalonyl-CoA (R01859, EC 6.4.1.3). Catalysed by acetyl-CoA/propionyl-CoA/long-chain acyl-CoA carboxylase, biotin carboxylase, biotin carboxyl carrier protein: DVB37_13650.
* 2-Methylfumaryl-CoA <=> 3-Methylfumaryl-CoA (R09283, EC 5.4.1.3). Catalysed by 2-methylfumaryl-CoA isomerase: DVB37_15020.
* (3S)-Citramalyl-CoA <=> Acetyl-CoA + Pyruvate (R00237, EC 4.1.3.25). Catalysed by (S)-citramalyl-CoA lyase: DVB37_04005.
* 2-Hydroxymuconate semialdehyde <=> 2-Hydroxymuconate. 2-Hydroxymuconate semialdehyde + NAD+ + H2O <=> 2-Hydroxymuconate + NADH + H+ (R02762, EC 1.2.1.85). Catalysed by aminomuconate-semialdehyde/2-hydroxymuconate-6-semialdehyde dehydrogenase: DVB37_23455.
* 2-Hydroxymuconate <=> gamma-Oxalocrotonate (R03966, EC 5.3.2.6). Catalysed by 4-oxalocrotonate tautomerase: DVB37_07155, DVB37_20020.
* 2-Hydroxy-5-methyl-cis,cis-muconic semialdehyde <=> 2-Hydroxy-5-methyl-cis,cis-muconate. 2-Hydroxy-5-methyl-cis,cis-muconic semialdehyde + NAD+ + H2O <=> 2-Hydroxy-5-methyl-cis,cis-muconate + NADH + H+ (R05353, EC 1.2.1.85). Catalysed by aminomuconate-semialdehyde/2-hydroxymuconate-6-semialdehyde dehydrogenase: DVB37_23455.
* 2-Hydroxy-5-methyl-cis,cis-muconate <=> 2-Oxo-5-methyl-cis-muconate (R05389, EC 5.3.2.6). Catalysed by 4-oxalocrotonate tautomerase: DVB37_07155, DVB37_20020.
* 3-Oxo-OPC8-CoA <=> OPC6-CoA. OPC6-CoA + Acetyl-CoA <=> CoA + 3-Oxo-OPC8-CoA (R07891, EC 2.3.1.16). Catalysed by acetyl-CoA acyltransferase: DVB37_11710, DVB37_26005, DVB37_15895, DVB37_18255.
* 3-Oxo-OPC6-CoA <=> OPC4-CoA. OPC4-CoA + Acetyl-CoA <=> CoA + 3-Oxo-OPC6-CoA (R07895, EC 2.3.1.16). Catalysed by acetyl-CoA acyltransferase: DVB37_11710, DVB37_26005, DVB37_15895, DVB37_18255.
* 3-Oxo-OPC4-CoA <=> (+)-7-Isojasmonic acid CoA. (+)-7-Isojasmonic acid CoA + Acetyl-CoA <=> CoA + 3-Oxo-OPC4-CoA (R07899, EC 2.3.1.16). Catalysed by acetyl-CoA acyltransferase: DVB37_11710, DVB37_26005, DVB37_15895, DVB37_18255.
* Acetoacetyl-CoA <=> (R)-3-Hydroxybutanoyl-CoA. (R)-3-Hydroxybutanoyl-CoA + NADP+ <=> Acetoacetyl-CoA + NADPH + H+ (R01977, EC 1.1.1.36). Catalysed by acetoacetyl-CoA reductase: DVB37_05405, phbB (DVB37_06615), phbB (DVB37_24340).
* 2-Oxoglutarate <=> L-Glutamate. L-Glutamate + NADP+ + H2O <=> 2-Oxoglutarate + Ammonia + NADPH + H+ (R00248, EC 1.4.1.13, 1.4.1.3, 1.4.1.4). Catalysed by glutamate dehydrogenase (NAD(P)+): DVB37_10940; glutamate dehydrogenase (NADP+): DVB37_26650; glutamate synthase (NADPH) large chain: DVB37_00980; glutamate synthase (NADPH) small chain: DVB37_00975.
* D-Erythrose 4-phosphate + Glycerone phosphate <=> Sedoheptulose 1,7-bisphosphate. Sedoheptulose 1,7-bisphosphate <=> Glycerone phosphate + D-Erythrose 4-phosphate (R01829, EC 4.1.2.13). Catalysed by fructose-bisphosphate aldolase, class II: DVB37_21410.
* 5'-Methylthioadenosine <=> S-Methyl-5-thio-D-ribose 1-phosphate. 5'-Methylthioadenosine + Orthophosphate <=> Adenine + S-Methyl-5-thio-D-ribose 1-phosphate (R01402, EC 2.4.2.28). Catalysed by purine-nucleoside/S-methyl-5'-thioadenosine phosphorylase / adenosine deaminase: pgeF.
* 4-Methylthio-2-oxobutanoic acid <=> L-Methionine. 4-Methylthio-2-oxobutanoic acid + L-Glutamate <=> L-Methionine + 2-Oxoglutarate (R07396, EC 2.6.1.57). Catalysed by aromatic-amino-acid transaminase: DVB37_16010.
* Geranylgeranyl diphosphate <=> Prephytoene diphosphate. 2 Geranylgeranyl diphosphate <=> Diphosphate + Prephytoene diphosphate (R02065, EC 2.5.1.32). Catalysed by 15-cis-phytoene synthase: hpnD (DVB37_16910).
* Prephytoene diphosphate <=> 15-cis-Phytoene. Prephytoene diphosphate <=> Diphosphate + 15-cis-Phytoene (R04218, EC 2.5.1.32). Catalysed by 15-cis-phytoene synthase: hpnD.
* trans-Anhydromevalonate 5-phosphate <=> Isopentenyl phosphate. trans-Anhydromevalonate 5-phosphate <=> Isopentenyl phosphate + CO2 (R12895, EC 4.1.1.126). Catalysed by flavin prenyltransferase: DVB37_25720.
* Phosphoenolpyruvate <=> Pyruvate. ATP + Pyruvate <=> ADP + Phosphoenolpyruvate (R00200, EC 2.7.1.40). Catalysed by pyruvate kinase: pyk (DVB37_03845).
* (5S,6S)-6-Amino-5-hydroxycyclohexa-1,3-diene-1-carboxylate <=> (1R,6S)-6-Amino-5-oxocyclohex-2-ene-1-carboxylate (R09707, EC 5.3.3.17). Catalysed by trans-2,3-dihydro-3-hydroxyanthranilate isomerase: DVB37_09120.
* 5-Methylphenazine-1-carboxylate <=> Pyocyanine. 5-Methylphenazine-1-carboxylate + NADH + Oxygen <=> Pyocyanine + NAD+ + CO2 + H2O (R11346, EC 1.14.13.218). Catalysed by 5-methylphenazine-1-carboxylate 1-monooxygenase: DVB37_05300.
* 5-Oxopentanoate <=> Glutarate. 5-Oxopentanoate + NAD+ + H2O <=> Glutarate + NADH + H+ (R02401, EC 1.2.1.20). Catalysed by succinate-semialdehyde dehydrogenase / glutarate-semialdehyde dehydrogenase: DVB37_00420, DVB37_18095, DVB37_27840.
* Glutarate <=> Glutaryl-CoA. Glutarate + Succinyl-CoA <=> Glutaryl-CoA + Succinate (R13035, EC 2.8.3.-). Catalysed by glutaryl-CoA transferase: DVB37_01915, DVB37_24440.
* Glutaryl-CoA <=> Crotonoyl-CoA. Glutaryl-CoA + Electron-transferring flavoprotein <=> Crotonoyl-CoA + Reduced electron-transferring flavoprotein + CO2 (R02488, EC 1.3.8.6). Catalysed by glutaryl-CoA dehydrogenase: DVB37_21260.
* D-Lysine <=> 6-Amino-2-oxohexanoate (R13034). Catalysed by D-lysine oxidase: DVB37_13130.
* Delta1-Piperideine-2-carboxylate <=> L-Pipecolate. L-Pipecolate + NADP+ <=> Delta1-Piperideine-2-carboxylate + NADPH + H+ (R02203, EC 1.5.1.21). Catalysed by delta1-piperideine-2-carboxylate reductase: DVB37_19055.
* L-2-Aminoadipate 6-semialdehyde <=> L-2-Aminoadipate (R13037). Catalysed by L-aminoadipate-semialdehyde dehydrogenase: DVB37_19230.
* L-2-Aminoadipate <=> 2-Oxoadipate. L-2-Aminoadipate + 2-Oxoglutarate <=> 2-Oxoadipate + L-Glutamate (R01939, EC 2.6.1.39). Catalysed by 2-aminoadipate transaminase: DVB37_26390, DVB37_27405.
* D-Glycerate <=> 2-Phospho-D-glycerate. D-Glycerate + ATP <=> 2-Phospho-D-glycerate + ADP (R08572, EC 2.7.1.165). Catalysed by glycerate 2-kinase: DVB37_03840.
* D-Ribulose 1-phosphate <=> Glycerone phosphate. D-Ribulose 1-phosphate <=> Glycerone phosphate + Glycolaldehyde (R12696, EC 4.1.2.17). Catalysed by L-fuculose-phosphate aldolase: DVB37_19410, DVB37_23355.
* Demethylmenaquinol <=> Menaquinol. Demethylmenaquinol + S-Adenosyl-L-methionine <=> Menaquinol + S-Adenosyl-L-homocysteine (R09736, EC 2.1.1.163). Catalysed by demethylmenaquinone methyltransferase / 2-methoxy-6-polyprenyl-1,4-benzoquinol methylase: ubiE.
* D-Xylulose <=> D-Xylulose 5-phosphate. ATP + D-Xylulose <=> ADP + D-Xylulose 5-phosphate (R01639, EC 2.7.1.17). Catalysed by xylulokinase: DVB37_25185.
* Cob(II)yrinate a,c diamide <=> Adenosyl cobyrinate a,c diamide. 2 ATP + 2 Cob(II)yrinate a,c diamide + [Reduced NADPH---hemoprotein reductase] <=> 2 Triphosphate + 2 Adenosyl cobyrinate a,c diamide + [Oxidized NADPH---hemoprotein reductase] (R12184, EC 2.5.1.17). Catalysed by cob(I)alamin adenosyltransferase: DVB37_27095.
* trans-Cinnamate <=> cis-3-(3-Carboxyethenyl)-3,5-cyclohexadiene-1,2-diol. trans-Cinnamate + Oxygen + NADH + H+ <=> cis-3-(3-Carboxyethenyl)-3,5-cyclohexadiene-1,2-diol + NAD+ (R06783, EC 1.14.12.19). Catalysed by 3-phenylpropionate/trans-cinnamate dioxygenase ferredoxin reductase component: DVB37_13610.
* trans-3-Hydroxycinnamate <=> trans-2,3-Dihydroxycinnamate. trans-3-Hydroxycinnamate + Oxygen + NADH + H+ <=> trans-2,3-Dihydroxycinnamate + H2O + NAD+ (R06787, EC 1.14.13.127). Catalysed by 3-(3-hydroxy-phenyl)propionate hydroxylase: DVB37_03805, DVB37_23990.
* p-Tolualdehyde <=> Toluate. p-Tolualdehyde + NADP+ + H2O <=> Toluate + NADPH + H+ (R05289, EC 1.2.1.28). Catalysed by benzaldehyde dehydrogenase (NAD): DVB37_19970.
* 2-Methylbenzaldehyde <=> o-Toluate. 2-Methylbenzaldehyde + NADP+ + H2O <=> o-Toluate + NADPH + H+ (R05663, EC 1.2.1.28). Catalysed by benzaldehyde dehydrogenase (NAD): DVB37_19970.
* 3-Methylbenzaldehyde <=> m-Methylbenzoate. 3-Methylbenzaldehyde + NADP+ + H2O <=> m-Methylbenzoate + NADPH + H+ (R05664, EC 1.2.1.28). Catalysed by benzaldehyde dehydrogenase (NAD): DVB37_19970.
* Coproporphyrin III <=> Fe-coproporphyrin III. Fe-coproporphyrin III + 2 H+ <=> Coproporphyrin III + Fe2+ (R11329, EC 4.99.1.9). Catalysed by protoporphyrin/coproporphyrin ferrochelatase: DVB37_04835.
* Oxaloacetate <=> L-Aspartate. L-Aspartate + 2-Oxoglutarate <=> Oxaloacetate + L-Glutamate (R00355, EC 2.6.1.1). Catalysed by aspartate aminotransferase: DVB37_02525, DVB37_12075, DVB37_14115, DVB37_14370.
* N-Acetyl-L-citrulline <=> L-Citrulline. N-Acetyl-L-citrulline + H2O <=> Acetate + L-Citrulline (R09107, EC 3.5.1.16). Catalysed by acetylornithine deacetylase: argE, DVB37_22310.
* Anthraniloyl-CoA <=> 2-Methylquinolin-4-ol. Anthraniloyl-CoA + 2 Malonyl-CoA <=> 2-Methylquinolin-4-ol + 3 CO2 + 3 CoA (R12049, EC 2.3.1.-). Catalysed by acyl carrier protein: DVB37_05985, DVB37_09360, DVB37_09365.
* Indoleglycerol phosphate <=> Indole. Indoleglycerol phosphate <=> Indole + D-Glyceraldehyde 3-phosphate (R02340, EC 4.2.1.20). Catalysed by tryptophan synthase alpha chain: DVB37_05900; tryptophan synthase beta chain: trpB.
* Acetate <=> Acetyl-CoA. ATP + Acetate + CoA <=> AMP + Diphosphate + Acetyl-CoA (R00235, EC 6.2.1.1). Catalysed by acetyl-CoA synthetase: acs (DVB37_06150), DVB37_09550, acs (DVB37_21175).
* L-Gulonate <=> L-Gulono-1,4-lactone. L-Gulono-1,4-lactone + H2O <=> L-Gulonate (R02933, EC 3.1.1.17). Catalysed by gluconolactonase: DVB37_14040, DVB37_14800.
* 5,10-Methylenetetrahydrofolate <=> 5-Methyltetrahydrofolate. 5-Methyltetrahydrofolate + NAD+ <=> 5,10-Methylenetetrahydrofolate + NADH + H+ (R07168, EC 1.5.1.54). Catalysed by methylenetetrahydrofolate reductase (NADH): metF (DVB37_26855).
* Phosphoenolpyruvate <=> 3-Phosphonopyruvate (R00661, EC 5.4.2.9). Catalysed by phosphoenolpyruvate phosphomutase: DVB37_20080.
* Thiamin monophosphate <=> Thiamine. Thiamin monophosphate + H2O <=> Thiamine + Orthophosphate (R02135, EC 3.1.3.100). Catalysed by ribosome biogenesis GTPase / thiamine phosphate phosphatase: rsgA (DVB37_06960).
* 2-trans,6-trans-Farnesal <=> Farnesoic acid. 2-trans,6-trans-Farnesal + NAD+ + H2O <=> Farnesoic acid + NADH + H+ (R08146, EC 1.2.1.3). Catalysed by aldehyde dehydrogenase (NAD+): DVB37_09895, DVB37_24550.
* Naphthalene <=> cis-1,2-Dihydronaphthalene-1,2-diol. Naphthalene + Oxygen + NADH + H+ <=> cis-1,2-Dihydronaphthalene-1,2-diol + NAD+ (R02968, EC 1.14.12.12). Catalysed by naphthalene 1,2-dioxygenase ferredoxin component: DVB37_04175.
* L-Threonine <=> 2-Oxobutanoate. L-Threonine <=> 2-Oxobutanoate + Ammonia (R00996, EC 4.3.1.19). Catalysed by threonine dehydratase: DVB37_05210, ilvA.
* 7,8-Dihydroneopterin 3'-triphosphate <=> 6-Pyruvoyltetrahydropterin. 7,8-Dihydroneopterin 3'-triphosphate <=> 6-Pyruvoyltetrahydropterin + Triphosphate (R04286, EC 4.2.3.12). Catalysed by 6-pyruvoyltetrahydropterin/6-carboxytetrahydropterin synthase: queD.
* L-Serine <=> O-Acetyl-L-serine. L-Serine + Acetyl-CoA <=> O-Acetyl-L-serine + CoA (R00586, EC 2.3.1.30). Catalysed by serine O-acetyltransferase: DVB37_18110.
* Ammonia <=> L-Glutamine. ATP + L-Glutamate + Ammonia <=> ADP + Orthophosphate + L-Glutamine (R00253, EC 6.3.1.2). Catalysed by glutamine synthetase: DVB37_28075.
* Very-long-chain acyl-CoA <=> Very-long-chain alpha-carboxyacyl-CoA. ATP + Very-long-chain acyl-CoA + HCO3- <=> ADP + Orthophosphate + Very-long-chain alpha-carboxyacyl-CoA (R13256, EC 6.4.1.-). Catalysed by acetyl-CoA/propionyl-CoA/long-chain acyl-CoA carboxylase, biotin carboxylase, biotin carboxyl carrier protein: DVB37_13650.
* (2R)-3-Sulfolactate <=> 3-Sulfopyruvate. (2R)-3-Sulfolactate + NAD+ <=> 3-Sulfopyruvate + NADH + H+ (R07136, EC 1.1.1.37). Catalysed by malate dehydrogenase: DVB37_06375.
* L-Arginine <=> L-Ornithine + Urea. L-Arginine + H2O <=> L-Ornithine + Urea (R00551, EC 3.5.3.1). Catalysed by arginase: rocF (DVB37_13075).
* Propanoyl-CoA <=> Propenoyl-CoA. Electron-transferring flavoprotein + Propanoyl-CoA <=> Reduced electron-transferring flavoprotein + Propenoyl-CoA (R04432, EC 1.3.8.1). Catalysed by butyryl-CoA dehydrogenase: DVB37_12340.
* 3-Oxopropanoate <=> Acetyl-CoA. 3-Oxopropanoate + CoA + NAD+ <=> Acetyl-CoA + CO2 + NADH + H+ (R00705, EC 1.2.1.18, 1.2.1.27). Catalysed by malonate-semialdehyde dehydrogenase (acetylating) / methylmalonate-semialdehyde dehydrogenase: mmsA (DVB37_06115), mmsA (DVB37_24165).
* 3-Oxopropanoate <=> Acetyl-CoA. 3-Oxopropanoate + CoA + NADP+ <=> Acetyl-CoA + CO2 + NADPH + H+ (R00706, EC 1.2.1.18). Catalysed by malonate-semialdehyde dehydrogenase (acetylating) / methylmalonate-semialdehyde dehydrogenase: mmsA.
* Acetoacetate <=> (R)-3-Hydroxybutanoate. (R)-3-Hydroxybutanoate + NAD+ <=> Acetoacetate + NADH + H+ (R01361, EC 1.1.1.30). Catalysed by 3-hydroxybutyrate dehydrogenase: DVB37_05155, DVB37_26795.
* (Z)-3-Ureidoacrylate peracid <=> (Z)-3-Peroxyaminoacrylate. (Z)-3-Ureidoacrylate peracid + H2O <=> (Z)-3-Peroxyaminoacrylate + Carbamate (R09947, EC 3.5.1.110). Catalysed by ureidoacrylate peracid hydrolase: DVB37_02730, DVB37_10200.
* 3-Aminopropanal <=> beta-Alanine. 3-Aminopropanal + NAD+ + H2O <=> beta-Alanine + NADH + H+ (R00904, EC 1.2.1.3). Catalysed by aldehyde dehydrogenase (NAD+): DVB37_09895, DVB37_24550.
* CDP-4-dehydro-6-deoxy-D-glucose <=> CDP-4-dehydro-3,6-dideoxy-D-glucose. CDP-4-dehydro-3,6-dideoxy-D-glucose + NAD+ + H2O <=> CDP-4-dehydro-6-deoxy-D-glucose + NADH + H+ (R03391, EC 1.17.1.1). Catalysed by CDP-4-dehydro-6-deoxyglucose reductase, E3: DVB37_01480, DVB37_08475.
* CDP-4-dehydro-6-deoxy-D-glucose <=> CDP-4-dehydro-3,6-dideoxy-D-glucose. CDP-4-dehydro-3,6-dideoxy-D-glucose + NADP+ + H2O <=> CDP-4-dehydro-6-deoxy-D-glucose + NADPH + H+ (R03392, EC 1.17.1.1). Catalysed by CDP-4-dehydro-6-deoxyglucose reductase, E3: DVB37_01480, DVB37_08475.
* L-Histidine <=> Hercynine. L-Histidine + 3 S-Adenosyl-L-methionine + H+ <=> Hercynine + 3 S-Adenosyl-L-homocysteine (R01169, EC 2.1.1.44). Catalysed by L-histidine Nalpha-methyltransferase: egtD (DVB37_07800).
* 1D-myo-Inositol 3-phosphate <=> myo-Inositol. 1D-myo-Inositol 3-phosphate + H2O <=> myo-Inositol + Orthophosphate (R01187, EC 3.1.3.25). Catalysed by myo-inositol-1(or 4)-monophosphatase: DVB37_03520, DVB37_18490.
* N4-Acetylaminobutanal <=> 4-Acetamidobutanoate. N4-Acetylaminobutanal + NAD+ + H2O <=> 4-Acetamidobutanoate + NADH + H+ (R05050, EC 1.2.1.3). Catalysed by aldehyde dehydrogenase (NAD+): DVB37_09895, DVB37_24550.
* (S)-Malate <=> Pyruvate + CO2. (S)-Malate + NADP+ <=> Pyruvate + CO2 + NADPH + H+ (R00216, EC 1.1.1.40). Catalysed by malate dehydrogenase (oxaloacetate-decarboxylating)(NADP+): DVB37_06425, DVB37_21660, DVB37_22325.
* D-Galactose <=> alpha-D-Galactose (R10619, EC 5.1.3.3). Catalysed by aldose 1-epimerase: DVB37_18700.
* 1-Acyl-sn-glycerol 3-phosphate <=> Phosphatidate. Phosphatidate + CoA <=> 1-Acyl-sn-glycerol 3-phosphate + Acyl-CoA (R02241, EC 2.3.1.51). Catalysed by 1-acyl-sn-glycerol-3-phosphate acyltransferase: DVB37_02510, DVB37_03880.
* (S)-1-Pyrroline-5-carboxylate <=> L-Proline. L-Proline + NAD+ <=> (S)-1-Pyrroline-5-carboxylate + NADH + H+ (R01248, EC 1.5.1.2). Catalysed by pyrroline-5-carboxylate reductase: DVB37_12970, DVB37_25275.
* Prephenate <=> 3-(4-Hydroxyphenyl)pyruvate. Prephenate + NAD+ <=> 3-(4-Hydroxyphenyl)pyruvate + CO2 + NADH + H+ (R01728, EC 1.3.1.12). Catalysed by prephenate dehydrogenase: DVB37_06795.
* Prephenate <=> L-Arogenate. Oxaloacetate + L-Arogenate <=> L-Aspartate + Prephenate (R01731, EC 2.6.1.57). Catalysed by aromatic-amino-acid transaminase: DVB37_16010.
* Benzaldehyde <=> Benzoate. Benzaldehyde + NAD+ + H2O <=> Benzoate + NADH + H+ (R01419, EC 1.2.1.28). Catalysed by benzaldehyde dehydrogenase (NAD): DVB37_19970.
* L-Arogenate <=> L-Phenylalanine. L-Arogenate <=> L-Phenylalanine + H2O + CO2 (R00691, EC 4.2.1.51). Catalysed by chorismate mutase / prephenate dehydratase: DVB37_06785.
* Starch <=> D-Glucose 1-phosphate. Starch + Orthophosphate <=> Amylose + D-Glucose 1-phosphate (R02111, EC 2.4.1.1). Catalysed by 4-alpha-glucanotransferase: malQ (DVB37_13760).
* D-Glucose 1-phosphate <=> D-Glucose 6-phosphate (R08639, EC 5.4.2.2). Catalysed by phosphomannomutase / phosphoglucomutase: DVB37_18125, DVB37_24075.
* D-Arginine <=> 5-Guanidino-2-oxopentanoate. D-Arginine + Acceptor + H2O <=> 5-Guanidino-2-oxopentanoate + Ammonia + Reduced acceptor (R11018, EC 1.4.99.6). Catalysed by D-arginine dehydrogenase: DVB37_15555.
* Thiosulfate <=> Tetrathionate. 2 Thiosulfate + 2 Ferricytochrome c <=> Tetrathionate + 2 Ferrocytochrome c (R00029, EC 1.8.2.2). Catalysed by thiosulfate dehydrogenase: DVB37_12765.
* UDP-N-acetyl-alpha-D-glucosamine <=> UDP-N-acetyl-D-mannosamine (R00420, EC 5.1.3.14). Catalysed by UDP-N-acetylglucosamine 2-epimerase (non-hydrolysing): DVB37_06730.
* Hexadecanoic acid <=> Palmitoyl-CoA. ATP + Hexadecanoic acid + CoA <=> AMP + Palmitoyl-CoA + Diphosphate (R01280, EC 6.2.1.3). Catalysed by long-chain-fatty-acid---CoA ligase: DVB37_03515, DVB37_03960, DVB37_15900, DVB37_17905, DVB37_18270, DVB37_26710, DVB37_26985.
* Ubiquinone + NADH + H+ => Ubiquinol + NAD+. Ubiquinone + NADH + H+ + 4 H+ <=> Ubiquinol + NAD+ + 4 H+ (R11945, EC 7.1.1.2). Catalysed by NADH-quinone oxidoreductase subunit A: DVB37_05580; NADH-quinone oxidoreductase subunit B: DVB37_05585; NADH-quinone oxidoreductase subunit C: DVB37_05590; NADH-quinone oxidoreductase subunit D: DVB37_05595; NADH-quinone oxidoreductase subunit E: nuoE (DVB37_05600); NADH-quinone oxidoreductase subunit F: nuoF (DVB37_05605); NADH-quinone oxidoreductase subunit G: DVB37_05610; NADH-quinone oxidoreductase subunit H: nuoH (DVB37_05615); NADH-quinone oxidoreductase subunit I: nuoI (DVB37_05620); NADH-quinone oxidoreductase subunit J: DVB37_05625; NADH-quinone oxidoreductase subunit K: nuoK (DVB37_05630); NADH-quinone oxidoreductase subunit L: DVB37_05635; NADH-quinone oxidoreductase subunit M: DVB37_05640; NADH-quinone oxidoreductase subunit N: nuoN (DVB37_05645).
* D-Ribose 5-phosphate <=> 5-Phospho-alpha-D-ribose 1-diphosphate. ATP + D-Ribose 5-phosphate <=> AMP + 5-Phospho-alpha-D-ribose 1-diphosphate (R01049, EC 2.7.6.1). Catalysed by ribose-phosphate pyrophosphokinase: DVB37_22645, DVB37_23935.
* Anthranilate <=> Catechol. Anthranilate + Oxygen + NADH + H+ <=> Catechol + Ammonia + CO2 + NAD+ (R00823, EC 1.14.12.1). Catalysed by anthranilate 1,2-dioxygenase large subunit: DVB37_13600; anthranilate 1,2-dioxygenase small subunit: DVB37_13595; anthranilate 1,2-dioxygenase ferredoxin component: DVB37_13605.
* Anthranilate <=> Catechol. Anthranilate + Oxygen + NADPH + H+ <=> Catechol + Ammonia + CO2 + NADP+ (R00825, EC 1.14.12.1). Catalysed by anthranilate 1,2-dioxygenase large subunit: DVB37_13600; anthranilate 1,2-dioxygenase small subunit: DVB37_13595; anthranilate 1,2-dioxygenase ferredoxin component: DVB37_13605.
* Salicylate <=> 2,5-Dihydroxybenzoate. Salicylate + NADH + Oxygen + H+ <=> 2,5-Dihydroxybenzoate + NAD+ + H2O (R07709, EC 1.14.13.172). Catalysed by naphthalene 1,2-dioxygenase ferredoxin component: DVB37_04175; salicylate 5-hydroxylase large subunit: DVB37_04185; salicylate 5-hydroxylase small subunit: DVB37_04180.
* Salicylate <=> 2,5-Dihydroxybenzoate. Salicylate + NADPH + Oxygen + H+ <=> 2,5-Dihydroxybenzoate + NADP+ + H2O (R07710, EC 1.14.13.172). Catalysed by naphthalene 1,2-dioxygenase ferredoxin component: DVB37_04175; salicylate 5-hydroxylase large subunit: DVB37_04185; salicylate 5-hydroxylase small subunit: DVB37_04180.
* 2-Oxoadipate <=> Glutaryl-CoA. 2-Oxoadipate + CoA + NAD+ <=> Glutaryl-CoA + CO2 + NADH + H+ (R01933, EC 1.2.1.-). Catalysed by dihydrolipoyl dehydrogenase: lpdA, DVB37_12585; 2-oxoglutarate dehydrogenase E2 component (dihydrolipoamide succinyltransferase): DVB37_06485.
* 6-Deoxy-6-sulfo-D-fructose <=> 6-Deoxy-6-sulfo-D-fructose 1-phosphate. ATP + 6-Deoxy-6-sulfo-D-fructose <=> ADP + 6-Deoxy-6-sulfo-D-fructose 1-phosphate (R10970, EC 2.7.1.184). Catalysed by sulfofructose kinase: DVB37_04010.
* Malonyl-[acyl-carrier protein] + Hexadecanoyl-[acp] <=> 3-Oxostearoyl-[acp]. Hexadecanoyl-[acp] + Malonyl-[acyl-carrier protein] <=> 3-Oxostearoyl-[acp] + Acyl-carrier protein + CO2 (R07762, EC 2.3.1.179, 2.3.1.41). Catalysed by 3-oxoacyl-[acyl-carrier-protein] synthase I: DVB37_09310; 3-oxoacyl-[acyl-carrier-protein] synthase II: fabF, DVB37_09295.
* 3-Oxostearoyl-[acp] <=> (3R)-3-Hydroxyoctadecanoyl-[acyl-carrier protein]. 3-Oxostearoyl-[acp] + NADPH + H+ <=> (3R)-3-Hydroxyoctadecanoyl-[acyl-carrier protein] + NADP+ (R07763, EC 1.1.1.100). Catalysed by 3-oxoacyl-[acyl-carrier protein] reductase: DVB37_03470, DVB37_03625, fabG, DVB37_09730, DVB37_09870, DVB37_15035, DVB37_15145, DVB37_16895, DVB37_19995, DVB37_20370, DVB37_21220, DVB37_22445, DVB37_24545, DVB37_25495, DVB37_25595, DVB37_25790.
* (3R)-3-Hydroxyoctadecanoyl-[acyl-carrier protein] <=> (2E)-Octadecenoyl-[acp]. (3R)-3-Hydroxyoctadecanoyl-[acyl-carrier protein] <=> (2E)-Octadecenoyl-[acp] + H2O (R07764, EC 2.3.1.-, 4.2.1.-). Catalysed by 3-hydroxyacyl-[acyl-carrier-protein] dehydratase: fabZ.
* (2E)-Octadecenoyl-[acp] <=> Octadecanoyl-[acyl-carrier protein]. (2E)-Octadecenoyl-[acp] + NADH + H+ <=> Octadecanoyl-[acyl-carrier protein] + NAD+ (R07765, EC 1.3.1.9). Catalysed by enoyl-[acyl-carrier protein] reductase I: fabI.
* Octanoic acid <=> [Lipoyl-carrier protein E2]-N6-octanoyl-L-lysine. ATP + Octanoic acid + Lipoyl-carrier protein E2 <=> [Lipoyl-carrier protein E2]-N6-octanoyl-L-lysine + AMP + Diphosphate (R12429, EC 6.3.1.20). Catalysed by lipoate---protein ligase: DVB37_10960.
* Retinol <=> Retinal. Retinol + NAD+ <=> Retinal + NADH + H+ (R02124, EC 1.1.1.1). Catalysed by S-(hydroxymethyl)glutathione dehydrogenase / alcohol dehydrogenase: DVB37_01335; alcohol dehydrogenase, propanol-preferring: DVB37_13060, adhP (DVB37_21210).
* CoA <=> Acyl-carrier protein. CoA + Apo-[acyl-carrier protein] <=> Adenosine 3',5'-bisphosphate + Acyl-carrier protein (R01625, EC 2.7.8.7, 2.7.8.-). Catalysed by holo-[acyl-carrier protein] synthase: DVB37_17640; enterobactin synthetase component D / holo-[acyl-carrier protein] synthase: DVB37_13965; 4'-phosphopantetheinyl transferase: DVB37_09380.
* Acetyl-CoA <=> Malonyl-CoA. Malonyl-CoA <=> Acetyl-CoA + CO2 (R00233, EC 4.1.1.9). Catalysed by malonyl-CoA decarboxylase: DVB37_17770.
* Acetoacetyl-CoA <=> Acetoacetate. Succinyl-CoA + Acetoacetate <=> Succinate + Acetoacetyl-CoA (R00410, EC 2.8.3.5). Catalysed by 3-oxoacid CoA-transferase subunit A: DVB37_06225; 3-oxoacid CoA-transferase subunit B: DVB37_06230.
* Acetoacetyl-CoA <=> (S)-3-Hydroxybutanoyl-CoA. (S)-3-Hydroxybutanoyl-CoA + NADP+ <=> Acetoacetyl-CoA + NADPH + H+ (R01976, EC 1.1.1.157). Catalysed by 3-hydroxybutyryl-CoA dehydrogenase: DVB37_01920, DVB37_09675, DVB37_17405, DVB37_25585.
* (S)-3-Hydroxybutanoyl-CoA <=> (R)-3-Hydroxybutanoyl-CoA (R03276, EC 5.1.2.3). Catalysed by 3-hydroxyacyl-CoA dehydrogenase / enoyl-CoA hydratase / 3-hydroxybutyryl-CoA epimerase: DVB37_18240.
* (R)-3-Hydroxybutanoyl-CoA <=> Poly-beta-hydroxybutyrate. n (R)-3-Hydroxybutanoyl-CoA <=> Poly-beta-hydroxybutyrate + n CoA (R04254, EC 2.3.1.304). Catalysed by poly[(R)-3-hydroxyalkanoate] polymerase subunit PhaC: phaC (DVB37_06610).
* Poly-beta-hydroxybutyrate <=> (R)-3-((R)-3-Hydroxybutanoyloxy)butanoate. Poly-beta-hydroxybutyrate + H2O <=> Poly[(R)-3-hydroxybutanoate]x + (R)-3-((R)-3-Hydroxybutanoyloxy)butanoate (R05118, EC 3.1.1.75). Catalysed by poly(3-hydroxybutyrate) depolymerase: phaZ (DVB37_05845).
* Crotonoyl-CoA <=> Butanoyl-CoA. Butanoyl-CoA + NAD+ <=> Crotonoyl-CoA + NADH + H+ (R01171, EC 1.3.1.44). Catalysed by enoyl-[acyl-carrier protein] reductase / trans-2-enoyl-CoA reductase (NAD+): DVB37_12650.
* 3-Oxopropanoate <=> beta-Alanine. L-Alanine + 3-Oxopropanoate <=> Pyruvate + beta-Alanine (R00907, EC 2.6.1.18). Catalysed by beta-alanine--pyruvate transaminase: DVB37_06165, DVB37_24160.
* 3-Oxopropanoate <=> beta-Alanine. beta-Alanine + 2-Oxoglutarate <=> 3-Oxopropanoate + L-Glutamate (R00908, EC 2.6.1.19). Catalysed by 4-aminobutyrate aminotransferase: DVB37_18090.
* Propanoyl-CoA <=> Propanoyl phosphate. Propanoyl-CoA + Orthophosphate <=> Propanoyl phosphate + CoA (R00921, EC 2.3.1.8). Catalysed by phosphate acetyltransferase: DVB37_11050, DVB37_21605.
* Methylmalonate <=> (R)-Methylmalonyl-CoA. Methylmalonate + CoA + ATP <=> (R)-Methylmalonyl-CoA + AMP + Diphosphate (R03383, EC 6.2.1.-). Catalysed by malonyl-CoA/methylmalonyl-CoA synthetase: DVB37_17760.
* Propanoyl-CoA <=> 2-Methylacetoacetyl-CoA. Propanoyl-CoA + Acetyl-CoA <=> CoA + 2-Methylacetoacetyl-CoA (R00927, EC 2.3.1.16). Catalysed by acetyl-CoA acyltransferase: DVB37_11710, DVB37_26005, DVB37_15895, DVB37_18255.
* Propanoyl-CoA <=> Enzyme N6-(S-propyldihydrolipoyl)lysine. Propanoyl-CoA + Enzyme N6-(dihydrolipoyl)lysine <=> CoA + Enzyme N6-(S-propyldihydrolipoyl)lysine (R10998, EC 2.3.1.168). Catalysed by 2-oxoisovalerate dehydrogenase E2 component (dihydrolipoyl transacylase): DVB37_09955.
* 2,5-Dichloro-4-oxohex-2-enedioate <=> 2,5-Dichloro-carboxymethylenebut-2-en-4-olide. 2,5-Dichloro-carboxymethylenebut-2-en-4-olide + H2O <=> 2,5-Dichloro-4-oxohex-2-enedioate (R06835, EC 3.1.1.45). Catalysed by carboxymethylenebutenolidase: DVB37_02435, DVB37_07180, DVB37_21855.
* L-Glutamate <=> L-Glutamine. L-Glutamine + H2O <=> L-Glutamate + Ammonia (R00256, EC 6.3.5.5). Catalysed by carbamoyl-phosphate synthase large subunit: DVB37_21060; carbamoyl-phosphate synthase small subunit: DVB37_21065.
* 2-Oxoglutarate <=> L-Glutamate. 2 L-Glutamate + NADP+ <=> L-Glutamine + 2-Oxoglutarate + NADPH + H+ (R00114, EC 1.4.1.13). Catalysed by glutamate synthase (NADPH) large chain: DVB37_00980; glutamate synthase (NADPH) small chain: DVB37_00975.
* L-Glutamate <=> (S)-1-Pyrroline-5-carboxylate. (S)-1-Pyrroline-5-carboxylate + NAD+ + 2 H2O <=> L-Glutamate + NADH + H+ (R00707, EC 1.2.1.88). Catalysed by RHH-type transcriptional regulator, proline utilization regulon repressor / proline dehydrogenase / delta 1-pyrroline-5-carboxylate dehydrogenase: DVB37_16660.
* 2-Oxoglutarate <=> L-Glutamate. L-Glutamate + NAD+ + H2O <=> 2-Oxoglutarate + Ammonia + NADH + H+ (R00243, EC 1.4.1.3). Catalysed by glutamate dehydrogenase (NAD(P)+): DVB37_10940.
* 2-Hydroxy-3-oxopropanoate <=> 2-Dehydro-3-deoxy-D-glucarate. 2-Hydroxy-3-oxopropanoate + Pyruvate <=> 2-Dehydro-3-deoxy-D-glucarate (R03277, EC 4.1.2.20). Catalysed by 2-dehydro-3-deoxyglucarate aldolase: garL (DVB37_16800).
* Glyoxylate <=> Glycolate. Glycolate + NADP+ <=> Glyoxylate + NADPH + H+ (R00465, EC 1.1.1.79). Catalysed by glyoxylate/hydroxypyruvate reductase: DVB37_00115, DVB37_03200, DVB37_24775.
* (4R)-4-Hydroxy-2-oxoglutarate <=> L-erythro-4-Hydroxyglutamate. L-erythro-4-Hydroxyglutamate + 2-Oxoglutarate <=> (4R)-4-Hydroxy-2-oxoglutarate + L-Glutamate (R05052, EC 2.6.1.1). Catalysed by aspartate aminotransferase: DVB37_02525, DVB37_12075, DVB37_14115, DVB37_14370.
* L-erythro-4-Hydroxyglutamate <=> L-1-Pyrroline-3-hydroxy-5-carboxylate. L-1-Pyrroline-3-hydroxy-5-carboxylate + NAD+ + 2 H2O <=> L-erythro-4-Hydroxyglutamate + NADH + H+ (R04444, EC 1.2.1.88). Catalysed by RHH-type transcriptional regulator, proline utilization regulon repressor / proline dehydrogenase / delta 1-pyrroline-5-carboxylate dehydrogenase: DVB37_16660.
* L-erythro-4-Hydroxyglutamate <=> L-1-Pyrroline-3-hydroxy-5-carboxylate. L-1-Pyrroline-3-hydroxy-5-carboxylate + NADP+ + 2 H2O <=> L-erythro-4-Hydroxyglutamate + NADPH + H+ (R04445, EC 1.2.1.88). Catalysed by RHH-type transcriptional regulator, proline utilization regulon repressor / proline dehydrogenase / delta 1-pyrroline-5-carboxylate dehydrogenase: DVB37_16660.
* L-erythro-4-Hydroxyglutamate <=> L-4-Hydroxyglutamate semialdehyde. L-erythro-4-Hydroxyglutamate + NADH + H+ <=> L-4-Hydroxyglutamate semialdehyde + NAD+ + H2O (R05051, EC 1.2.1.88). Catalysed by RHH-type transcriptional regulator, proline utilization regulon repressor / proline dehydrogenase / delta 1-pyrroline-5-carboxylate dehydrogenase: DVB37_16660.
* (4R)-4-Hydroxy-2-oxoglutarate <=> L-erythro-4-Hydroxyglutamate. D-Aspartate + (4R)-4-Hydroxy-2-oxoglutarate <=> Oxaloacetate + L-erythro-4-Hydroxyglutamate (R05053, EC 2.6.1.21). Catalysed by D-alanine transaminase: DVB37_27250.
* Glyoxylate <=> Glycolate. Glycolate + Acceptor <=> Glyoxylate + Reduced acceptor (R00476, EC 1.1.99.14). Catalysed by glycolate dehydrogenase FAD-linked subunit: DVB37_07650; glycolate dehydrogenase FAD-binding subunit: glcE; glycolate dehydrogenase iron-sulfur subunit: DVB37_07660.
* L-Serine + Glyoxylate <=> Glycine + Hydroxypyruvate. L-Serine + Pyruvate <=> Hydroxypyruvate + L-Alanine (R00585, EC 2.6.1.51). Catalysed by alanine-glyoxylate transaminase / serine-glyoxylate transaminase / serine-pyruvate transaminase: DVB37_11995.
* Pyridoxine <=> Pyridoxine phosphate. ATP + Pyridoxine <=> ADP + Pyridoxine phosphate (R01909, EC 2.7.1.35). Catalysed by pyridoxine kinase: DVB37_19320.
* Glycine <=> L-Threonine. L-Threonine <=> Glycine + Acetaldehyde (R00751, EC 4.1.2.48). Catalysed by threonine aldolase: DVB37_00050, DVB37_01815, DVB37_06160.
* D-Threonine <=> Glycine. D-Threonine <=> Glycine + Acetaldehyde (R08195, EC 4.1.2.42). Catalysed by D-threonine aldolase: DVB37_00340.
* alpha-Aminopropiononitrile <=> Alanine. alpha-Aminopropiononitrile + 2 H2O <=> Alanine + Ammonia (R03542, EC 3.5.5.1). Catalysed by nitrilase: DVB37_05130.
* gamma-Amino-gamma-cyanobutanoate <=> Glutamate. gamma-Amino-gamma-cyanobutanoate + 2 H2O <=> Glutamate + Ammonia (R01887, EC 3.5.5.1). Catalysed by nitrilase: DVB37_05130.
